2702.436 (emmamglass/bacterialvaginosis_interactions): Drug metabolism - other enzymes
Organism: Gardnerella vaginalis
6 reactions and 5 genes.
The model file names no subsystems; reactions are grouped by the subsystem or pathway that their identifiers have in BiGG, VMH, KEGG or MetaCyc, so a group may be only a fragment of its pathway.
The model names genes by KEGG entries, such as gvg:HMPREF0421_20441. These are probably homologs, not this organism's own genes.

1. 6-Methylthiopurine 5'-Monophosphate Ribonucleotide:Diphosphate Phospho-D-Ribosyltransferase, EC 2.4.2.8
   6-Methylmercaptopurine + PRPP <=> 6-Methylthioinosine-5'-monophosphate + PPi + H+  (cytosol)
   Genes: gvg:HMPREF0421_20441

2. 6-Thioinosine 5'-Monophosphate:Diphosphate Phospho-D-Ribosyltransferase, EC 2.4.2.8
   Mercaptopurine + PRPP <=> 6-Thioinosine 5'-monophosphate + PPi + H+  (cytosol)
   Genes: gvg:HMPREF0421_20441

3. 6-thioinosine 5'-monophosphate:NAD+ oxidoreductase, EC 1.1.1.205
   H2O + NAD + 6-Thioinosine 5'-monophosphate <=> 6-Thioxanthine 5'-monophosphate + NADH + H+  (cytosol)
   Genes: gvh:HMPREF9231_0768 or gvg:HMPREF0421_20943

4. 6-Thioxanthine 5'-Monophosphate:L-Glutamine Amido-Ligase (Amp-Forming), EC 6.3.5.2
   H2O + ATP + L-Glutamine + 6-Thioxanthine 5'-monophosphate <=> 6-Thioguanosine monophosphate + PPi + AMP + L-Glutamate + 3 H+  (cytosol)
   Genes: gvh:HMPREF9231_0973

5. 6-Thioguanosine Monophosphate:Diphosphate Phospho-D-Ribosyltransferase, EC 2.4.2.8
   Thioguanine + PRPP <=> 6-Thioguanosine monophosphate + PPi + H+  (cytosol)
   Genes: gvg:HMPREF0421_20441

6. 5-fluorouridine:phosphate alpha-D-ribosyltransferase, EC 2.4.2.3
   5-FU + Ribose 1-phosphate => 5-Fluorouridine + Phosphate  (cytosol)
   Genes: atm:ANT_25940

Genes: gvh:HMPREF9231_0768, gvg:HMPREF0421_20943, gvg:HMPREF0421_20441, gvh:HMPREF9231_0973, atm:ANT_25940